A KEGG organism pathway
Organism: Klebsiella sp. LTGPAF-6F (Prokaryotes > Bacteria > Enterobacteria > Klebsiella)
The steps and any description are KEGG's general ones. This genome's genes are matched to them by orthology.

Reaction sequence 1
1) Phosphoenolpyruvate + D-Erythrose 4-phosphate => 2-Dehydro-3-deoxy-D-arabino-heptonate 7-phosphate. Phosphoenolpyruvate + D-Erythrose 4-phosphate + H2O <=> 2-Dehydro-3-deoxy-D-arabino-heptonate 7-phosphate + Orthophosphate (R01826, EC 2.5.1.54). Catalysed by 3-deoxy-7-phosphoheptulonate synthase: BJF97_09160, BJF97_17020, BJF97_21870.
2) 2-Dehydro-3-deoxy-D-arabino-heptonate 7-phosphate => 3-Dehydroquinate. 2-Dehydro-3-deoxy-D-arabino-heptonate 7-phosphate <=> 3-Dehydroquinate + Orthophosphate (R03083, EC 4.2.3.4). Catalysed by 3-dehydroquinate synthase: BJF97_26790.
3) 3-Dehydroquinate <=> 3-Dehydroshikimate. 3-Dehydroquinate <=> 3-Dehydroshikimate + H2O (R03084, EC 4.2.1.10). Catalysed by 3-dehydroquinate dehydratase I: BJF97_05095.
4) 3-Dehydroshikimate <=> Shikimate. Shikimate + NADP+ <=> 3-Dehydroshikimate + NADPH + H+ (R02413, EC 1.1.1.25). Catalysed by shikimate dehydrogenase: BJF97_01480, BJF97_02845, BJF97_26380.
5) Shikimate => Shikimate 3-phosphate. ATP + Shikimate <=> ADP + Shikimate 3-phosphate (R02412, EC 2.7.1.71). Catalysed by shikimate kinase: BJF97_06715, BJF97_26795, BJF97_28345.
6) Shikimate 3-phosphate <=> 5-O-(1-Carboxyvinyl)-3-phosphoshikimate. Phosphoenolpyruvate + Shikimate 3-phosphate <=> Orthophosphate + 5-O-(1-Carboxyvinyl)-3-phosphoshikimate (R03460, EC 2.5.1.19). Catalysed by 3-phosphoshikimate 1-carboxyvinyltransferase: BJF97_10330.
7) 5-O-(1-Carboxyvinyl)-3-phosphoshikimate => Chorismate. 5-O-(1-Carboxyvinyl)-3-phosphoshikimate <=> Chorismate + Orthophosphate (R01714, EC 4.2.3.5). Catalysed by chorismate synthase: BJF97_20810.

Reaction sequence 2
1) Chorismate => Anthranilate. Chorismate + Ammonia <=> Anthranilate + Pyruvate + H2O (R00985, EC 4.1.3.27). Catalysed by anthranilate synthase component I: BJF97_12680; anthranilate synthase/phosphoribosyltransferase: BJF97_12675. Alternatively: Chorismate + L-Glutamine <=> Anthranilate + Pyruvate + L-Glutamate (R00986, EC 4.1.3.27). Catalysed by anthranilate synthase component I: BJF97_12680; anthranilate synthase/phosphoribosyltransferase: BJF97_12675.
2) Anthranilate <=> N-(5-Phospho-D-ribosyl)anthranilate. N-(5-Phospho-D-ribosyl)anthranilate + Diphosphate <=> Anthranilate + 5-Phospho-alpha-D-ribose 1-diphosphate (R01073, EC 2.4.2.18). Catalysed by anthranilate synthase/phosphoribosyltransferase: BJF97_12675.
3) N-(5-Phospho-D-ribosyl)anthranilate <=> 1-(2-Carboxyphenylamino)-1-deoxy-D-ribulose 5-phosphate (R03509, EC 5.3.1.24). Catalysed by indole-3-glycerol phosphate synthase / phosphoribosylanthranilate isomerase: BJF97_12670.
4) 1-(2-Carboxyphenylamino)-1-deoxy-D-ribulose 5-phosphate <=> Indoleglycerol phosphate. 1-(2-Carboxyphenylamino)-1-deoxy-D-ribulose 5-phosphate <=> Indoleglycerol phosphate + CO2 + H2O (R03508, EC 4.1.1.48). Catalysed by indole-3-glycerol phosphate synthase / phosphoribosylanthranilate isomerase: BJF97_12670.
5) Indoleglycerol phosphate <=> L-Tryptophan. L-Serine + Indoleglycerol phosphate <=> L-Tryptophan + D-Glyceraldehyde 3-phosphate + H2O (R02722, EC 4.2.1.20). Catalysed by tryptophan synthase alpha chain: BJF97_12660; tryptophan synthase beta chain: BJF97_12665.

Reaction sequence 3
1) Chorismate <=> Prephenate (R01715, EC 5.4.99.5). Catalysed by chorismate mutase: BJF97_13055; chorismate mutase / prephenate dehydratase: BJF97_21855; chorismate mutase / prephenate dehydrogenase: tyrA (BJF97_21865).
2) Prephenate => Phenylpyruvate. Prephenate <=> Phenylpyruvate + H2O + CO2 (R01373, EC 4.2.1.51, 4.2.1.91). Catalysed by cyclohexadienyl dehydratase: BJF97_22500; chorismate mutase / prephenate dehydratase: BJF97_21855.
3) Phenylpyruvate <=> L-Phenylalanine. L-Phenylalanine + 2-Oxoglutarate <=> Phenylpyruvate + L-Glutamate (R00694, EC 2.6.1.1, 2.6.1.57, 2.6.1.9). Catalysed by aspartate aminotransferase: BJF97_07620, BJF97_10715, BJF97_13020; aspartate aminotransferase: BJF97_10435; histidinol-phosphate aminotransferase: BJF97_19275; aromatic-amino-acid transaminase: BJF97_01700.

Reaction sequence 4
1) Chorismate <=> Prephenate. Reaction R01715 (BJF97_13055, BJF97_21855, tyrA), as in step 1 of reaction sequence 3.
2) Prephenate <=> 3-(4-Hydroxyphenyl)pyruvate. Prephenate + NAD+ <=> 3-(4-Hydroxyphenyl)pyruvate + CO2 + NADH + H+ (R01728, EC 1.3.1.12). Catalysed by chorismate mutase / prephenate dehydrogenase: tyrA.
3) 3-(4-Hydroxyphenyl)pyruvate <=> L-Tyrosine. L-Tyrosine + 2-Oxoglutarate <=> 3-(4-Hydroxyphenyl)pyruvate + L-Glutamate (R00734, EC 2.6.1.1, 2.6.1.57, 2.6.1.9). Catalysed by aspartate aminotransferase: BJF97_07620, BJF97_10715, BJF97_13020; aspartate aminotransferase: BJF97_10435; histidinol-phosphate aminotransferase: BJF97_19275; aromatic-amino-acid transaminase: BJF97_01700.

Further reactions
Prephenate => L-Arogenate. Oxaloacetate + L-Arogenate <=> L-Aspartate + Prephenate (R01731, EC 2.6.1.57). Catalysed by aromatic-amino-acid transaminase: BJF97_01700.
L-Arogenate => L-Phenylalanine. L-Arogenate <=> L-Phenylalanine + H2O + CO2 (R00691, EC 4.2.1.51, 4.2.1.91). Catalysed by cyclohexadienyl dehydratase: BJF97_22500; chorismate mutase / prephenate dehydratase: BJF97_21855.
3-Dehydroshikimate => 3,4-Dihydroxybenzoate. 3-Dehydroshikimate <=> 3,4-Dihydroxybenzoate + H2O (R01627, EC 4.2.1.118). Catalysed by 3-dehydroshikimate dehydratase: BJF97_16890.
Shikimate <=> 3-Dehydroshikimate. Shikimate + PQQ <=> 3-Dehydroshikimate + PQQH2 (R02415, EC 1.1.5.8). Catalysed by quinate dehydrogenase (quinone): BJF97_13810, BJF97_16460.
Indoleglycerol phosphate <=> Indole. Indoleglycerol phosphate <=> Indole + D-Glyceraldehyde 3-phosphate (R02340, EC 4.2.1.20). Catalysed by tryptophan synthase alpha chain: BJF97_12660; tryptophan synthase beta chain: BJF97_12665.
Indole => L-Tryptophan. L-Serine + Indole <=> L-Tryptophan + H2O (R00674, EC 4.2.1.20). Catalysed by tryptophan synthase alpha chain: BJF97_12660; tryptophan synthase beta chain: BJF97_12665.
Quinate <=> 3-Dehydroquinate. Quinate + PQQ <=> PQQH2 + 3-Dehydroquinate (R01873, EC 1.1.5.8). Catalysed by quinate dehydrogenase (quinone): BJF97_13810, BJF97_16460.

This pathway is Phenylalanine, tyrosine and tryptophan biosynthesis - Klebsiella sp. LTGPAF-6F.
KEGG pathway kll00400
Class: Metabolism > Amino acid metabolism

Modules complete in this genome
Shikimate pathway, phosphoenolpyruvate + erythrose-4P => chorismate (M00022)
Tryptophan biosynthesis, chorismate => tryptophan (M00023)
Phenylalanine biosynthesis, chorismate => phenylpyruvate => phenylalanine (M00024)
Tyrosine biosynthesis, chorismate => HPP => tyrosine (M00025)
